Pathway: Purine metabolism - Synechococcus sp. KORDI-100
KEGG pathway synk00230
Organism: Synechococcus sp. KORDI-100 (Prokaryotes > Bacteria > Cyanobacteriota > Synechococcus)
Genes are placed on KEGG's reference pathway by orthology. The organism may not use every step.
Class: Metabolism > Nucleotide metabolism

De novo purine biosynthesis, PRPP + glutamine => IMP (module M00048, complete in this genome):
Step 1: 5-Phospho-alpha-D-ribose 1-diphosphate + L-Glutamine => 5-Phosphoribosylamine. 5-Phosphoribosylamine + Diphosphate + L-Glutamate <=> L-Glutamine + 5-Phospho-alpha-D-ribose 1-diphosphate + H2O (R01072, EC 2.4.2.14). Catalysed by amidophosphoribosyltransferase: KR100_00835.
Step 2: 5-Phosphoribosylamine => 5'-Phosphoribosylglycinamide. ATP + 5-Phosphoribosylamine + Glycine <=> ADP + Orthophosphate + 5'-Phosphoribosylglycinamide (R04144, EC 6.3.4.13). Catalysed by phosphoribosylamine---glycine ligase: KR100_13220.
Step 3: 5'-Phosphoribosylglycinamide => 5'-Phosphoribosyl-N-formylglycinamide. 10-Formyltetrahydrofolate + 5'-Phosphoribosylglycinamide <=> Tetrahydrofolate + 5'-Phosphoribosyl-N-formylglycinamide (R04325, EC 2.1.2.2). Catalysed by phosphoribosylglycinamide formyltransferase 1: KR100_08890. Alternatively: Formate + ATP + 5'-Phosphoribosylglycinamide <=> ADP + Orthophosphate + 5'-Phosphoribosyl-N-formylglycinamide (R06974, EC 6.3.1.21). Catalysed by phosphoribosylglycinamide formyltransferase 2: purT (KR100_00780).
Step 4: 5'-Phosphoribosyl-N-formylglycinamide => 2-(Formamido)-N1-(5'-phosphoribosyl)acetamidine. ATP + 5'-Phosphoribosyl-N-formylglycinamide + L-Glutamine + H2O <=> ADP + Orthophosphate + 2-(Formamido)-N1-(5'-phosphoribosyl)acetamidine + L-Glutamate (R04463, EC 6.3.5.3). Catalysed by phosphoribosylformylglycinamidine synthase subunit PurS: KR100_06290; phosphoribosylformylglycinamidine synthase subunit PurQ / glutaminase: KR100_06285; phosphoribosylformylglycinamidine synthase subunit PurL: KR100_00830.
Step 5: 2-(Formamido)-N1-(5'-phosphoribosyl)acetamidine => Aminoimidazole ribotide. ATP + 2-(Formamido)-N1-(5'-phosphoribosyl)acetamidine <=> ADP + Orthophosphate + Aminoimidazole ribotide (R04208, EC 6.3.3.1). Catalysed by phosphoribosylformylglycinamidine cyclo-ligase: KR100_03585.
Step 6: Aminoimidazole ribotide => 5-Carboxyamino-1-(5-phospho-D-ribosyl)imidazole. ATP + Aminoimidazole ribotide + HCO3- <=> ADP + Orthophosphate + 5-Carboxyamino-1-(5-phospho-D-ribosyl)imidazole (R07404, EC 6.3.4.18). Catalysed by 5-(carboxyamino)imidazole ribonucleotide synthase: KR100_08310.
Step 7: 5-Carboxyamino-1-(5-phospho-D-ribosyl)imidazole <=> 1-(5-Phospho-D-ribosyl)-5-amino-4-imidazolecarboxylate (R07405, EC 5.4.99.18). Catalysed by 5-(carboxyamino)imidazole ribonucleotide mutase: KR100_14960.
Step 8: 1-(5-Phospho-D-ribosyl)-5-amino-4-imidazolecarboxylate <=> 1-(5'-Phosphoribosyl)-5-amino-4-(N-succinocarboxamide)-imidazole. ATP + 1-(5-Phospho-D-ribosyl)-5-amino-4-imidazolecarboxylate + L-Aspartate <=> ADP + Orthophosphate + 1-(5'-Phosphoribosyl)-5-amino-4-(N-succinocarboxamide)-imidazole (R04591, EC 6.3.2.6). Catalysed by phosphoribosylaminoimidazole-succinocarboxamide synthase: KR100_13185.
Step 9: 1-(5'-Phosphoribosyl)-5-amino-4-(N-succinocarboxamide)-imidazole <=> 1-(5'-Phosphoribosyl)-5-amino-4-imidazolecarboxamide. 1-(5'-Phosphoribosyl)-5-amino-4-(N-succinocarboxamide)-imidazole <=> Fumarate + 1-(5'-Phosphoribosyl)-5-amino-4-imidazolecarboxamide (R04559, EC 4.3.2.2). Catalysed by adenylosuccinate lyase: KR100_13650.
Step 10: 1-(5'-Phosphoribosyl)-5-amino-4-imidazolecarboxamide => 1-(5'-Phosphoribosyl)-5-formamido-4-imidazolecarboxamide. 10-Formyltetrahydrofolate + 1-(5'-Phosphoribosyl)-5-amino-4-imidazolecarboxamide <=> Tetrahydrofolate + 1-(5'-Phosphoribosyl)-5-formamido-4-imidazolecarboxamide (R04560, EC 2.1.2.3). Catalysed by phosphoribosylaminoimidazolecarboxamide formyltransferase / IMP cyclohydrolase: KR100_02560.
Step 11: 1-(5'-Phosphoribosyl)-5-formamido-4-imidazolecarboxamide <=> IMP. IMP + H2O <=> 1-(5'-Phosphoribosyl)-5-formamido-4-imidazolecarboxamide (R01127, EC 3.5.4.10). Catalysed by phosphoribosylaminoimidazolecarboxamide formyltransferase / IMP cyclohydrolase: KR100_02560.

Guanine ribonucleotide biosynthesis, IMP => GDP,GTP (module M00050, complete in this genome):
Step 1: IMP => Xanthosine 5'-phosphate. IMP + NAD+ + H2O <=> Xanthosine 5'-phosphate + NADH + H+ (R01130, EC 1.1.1.205). Catalysed by IMP dehydrogenase: KR100_05825.
Step 2: Xanthosine 5'-phosphate => GMP. ATP + Xanthosine 5'-phosphate + Ammonia <=> AMP + Diphosphate + GMP (R01230, EC 6.3.5.2). Catalysed by GMP synthase (glutamine-hydrolysing): guaA (KR100_01055). Alternatively: ATP + Xanthosine 5'-phosphate + L-Glutamine + H2O <=> AMP + Diphosphate + GMP + L-Glutamate (R01231, EC 6.3.5.2). Catalysed by GMP synthase (glutamine-hydrolysing): guaA.
Step 3: GMP <=> GDP. ATP + GMP <=> ADP + GDP (R00332, EC 2.7.4.8). Catalysed by guanylate kinase: KR100_04760.
Step 4: GDP <=> GTP. ATP + GDP <=> ADP + GTP (R00330, EC 2.7.4.6). Catalysed by nucleoside-diphosphate kinase: KR100_15395.

Adenine ribonucleotide biosynthesis, IMP => ADP,ATP (module M00049, complete in this genome):
Step 1: IMP => N6-(1,2-Dicarboxyethyl)-AMP. GTP + IMP + L-Aspartate <=> GDP + Orthophosphate + N6-(1,2-Dicarboxyethyl)-AMP (R01135, EC 6.3.4.4). Catalysed by adenylosuccinate synthase: KR100_05175.
Step 2: N6-(1,2-Dicarboxyethyl)-AMP => AMP. N6-(1,2-Dicarboxyethyl)-AMP <=> Fumarate + AMP (R01083, EC 4.3.2.2). Catalysed by adenylosuccinate lyase: KR100_13650.
Step 3: AMP <=> ADP. ATP + AMP <=> 2 ADP (R00127, EC 2.7.4.3). Catalysed by adenylate kinase: KR100_03290.
Step 4: ADP <=> ATP. ATP + NDP <=> ADP + Nucleoside triphosphate (R00331, EC 2.7.4.6). Catalysed by nucleoside-diphosphate kinase: KR100_15395.

Adenine ribonucleotide degradation, AMP => Urate (module M00958, partly present):
Step 1: AMP => IMP. Reaction R00181. No gene is listed for this step.
Step 2: IMP => Inosine. IMP + H2O <=> Inosine + Orthophosphate (R01126, EC 3.1.3.5). Catalysed by 5'/3'-nucleotidase: KR100_11565.
Step 3: From the substrate of step 1: AMP => Adenosine. AMP + H2O <=> Adenosine + Orthophosphate (R00183, EC 3.1.3.5). Catalysed by 5'/3'-nucleotidase: KR100_11565.
Step 4: Adenosine => Inosine. Adenosine + H2O <=> Inosine + Ammonia (R01560, EC 3.5.4.4). Catalysed by purine-nucleoside/S-methyl-5'-thioadenosine phosphorylase / adenosine deaminase: KR100_05345.
Step 5: Inosine <=> Hypoxanthine. Inosine + Orthophosphate <=> Hypoxanthine + alpha-D-Ribose 1-phosphate (R01863, EC 2.4.2.1). Catalysed by purine-nucleoside/S-methyl-5'-thioadenosine phosphorylase / adenosine deaminase: KR100_05345.
Step 6: Hypoxanthine => Xanthine. Reaction R01768 or R01769. No gene is listed for this step.
Step 7: Xanthine => Urate. Reaction R02103 or R02107. No gene is listed for this step.

Guanine ribonucleotide degradation, GMP => Urate (module M00959, partly present):
Step 1: GMP => Guanosine. GMP + H2O <=> Guanosine + Orthophosphate (R01227, EC 3.1.3.5). Catalysed by 5'/3'-nucleotidase: KR100_11565.
Step 2: Guanosine <=> Guanine. Guanosine + Orthophosphate <=> Guanine + alpha-D-Ribose 1-phosphate (R02147, EC 2.4.2.1). Catalysed by purine-nucleoside/S-methyl-5'-thioadenosine phosphorylase / adenosine deaminase: KR100_05345.
Step 3: Guanine => Xanthine. Reaction R01676. No gene is listed for this step.
Step 4: Xanthine => Urate. Reaction R02103 or R02107. No gene is listed for this step.

Further reactions:
D-Ribose 5-phosphate => 5-Phospho-alpha-D-ribose 1-diphosphate. ATP + D-Ribose 5-phosphate <=> AMP + 5-Phospho-alpha-D-ribose 1-diphosphate (R01049, EC 2.7.6.1). Catalysed by ribose-phosphate pyrophosphokinase: KR100_07655.
1-(5'-Phosphoribosyl)-5-amino-4-imidazolecarboxamide <=> 5-Amino-4-imidazolecarboxyamide. 1-(5'-Phosphoribosyl)-5-amino-4-imidazolecarboxamide + Diphosphate <=> 5-Amino-4-imidazolecarboxyamide + 5-Phospho-alpha-D-ribose 1-diphosphate (R04378, EC 2.4.2.7). Catalysed by adenine phosphoribosyltransferase: KR100_06440.
dAMP <=> dADP. ATP + dAMP <=> ADP + dADP (R01547, EC 2.7.4.3). Catalysed by adenylate kinase: KR100_03290.
dADP <=> dATP. ATP + dADP <=> ADP + dATP (R01137, EC 2.7.4.6). Catalysed by nucleoside-diphosphate kinase: KR100_15395.
dAMP <=> Deoxyadenosine. dAMP + H2O <=> Deoxyadenosine + Orthophosphate (R02088, EC 3.1.3.5). Catalysed by 5'/3'-nucleotidase: KR100_11565.
AMP <=> Adenine. AMP + Diphosphate <=> Adenine + 5-Phospho-alpha-D-ribose 1-diphosphate (R00190, EC 2.4.2.7). Catalysed by adenine phosphoribosyltransferase: KR100_06440.
Adenosine <=> Adenine. Adenosine + Orthophosphate <=> Adenine + alpha-D-Ribose 1-phosphate (R01561, EC 2.4.2.1). Catalysed by purine-nucleoside/S-methyl-5'-thioadenosine phosphorylase / adenosine deaminase: KR100_05345.
Xanthine => Xanthosine 5'-phosphate. Xanthosine 5'-phosphate + Diphosphate <=> Xanthine + 5-Phospho-alpha-D-ribose 1-diphosphate (R02142, EC 2.4.2.22). Catalysed by xanthine phosphoribosyltransferase: KR100_04920.
Xanthosine 5'-phosphate => Xanthosine. Xanthosine 5'-phosphate + H2O <=> Xanthosine + Orthophosphate (R02719, EC 3.1.3.5). Catalysed by 5'/3'-nucleotidase: KR100_11565.
Urea => HCO3- + Ammonia. Urea + 2 H2O <=> HCO3- + 2 Ammonia (R13420, EC 3.5.1.5). Catalysed by urease subunit alpha: ureC (KR100_00500); urease subunit beta: ureB (KR100_00495); urease subunit gamma: ureA (KR100_00490).
ADP => P1,P4-Bis(5'-adenosyl)tetraphosphate. ADP + ATP <=> Orthophosphate + P1,P4-Bis(5'-adenosyl)tetraphosphate (R00126, EC 2.7.7.53). Catalysed by sulfate adenylyltransferase (ADP) / ATP adenylyltransferase: KR100_08685.
ATP => 3',5'-Cyclic AMP. ATP <=> 3',5'-Cyclic AMP + Diphosphate (R00089, EC 4.6.1.1). Catalysed by adenylate cyclase: KR100_14880, KR100_15150, KR100_15405.
3',5'-Cyclic AMP => AMP. 3',5'-Cyclic AMP + H2O <=> AMP (R00191, EC 3.1.4.53). Catalysed by 3',5'-cyclic-AMP phosphodiesterase: KR100_06925.
ATP => dATP. dATP + Thioredoxin disulfide + H2O <=> ATP + Thioredoxin (R02014, EC 1.17.4.2). Catalysed by ribonucleotide reductase, class II: KR100_09200.
Guanine => GMP. GMP + Diphosphate <=> Guanine + 5-Phospho-alpha-D-ribose 1-diphosphate (R01229, EC 2.4.2.22). Catalysed by xanthine phosphoribosyltransferase: KR100_04920.
dGDP <=> dGTP. ATP + dGDP <=> ADP + dGTP (R01857, EC 2.7.4.6). Catalysed by nucleoside-diphosphate kinase: KR100_15395.
dGTP => dGMP. dGTP + H2O <=> dGMP + Diphosphate (R01855, EC 3.6.1.-). Catalysed by XTP/dITP diphosphohydrolase: KR100_02475.
dGMP <=> Deoxyguanosine. dGMP + H2O <=> Deoxyguanosine + Orthophosphate (R01968, EC 3.1.3.5). Catalysed by 5'/3'-nucleotidase: KR100_11565.
dGMP <=> dGDP. ATP + dGMP <=> ADP + dGDP (R02090, EC 2.7.4.8). Catalysed by guanylate kinase: KR100_04760.
N6-Succino-2-amino-2'-deoxyadenylate => dZMP. N6-Succino-2-amino-2'-deoxyadenylate <=> dZMP + Fumarate (R12851, EC 4.3.2.2). Catalysed by adenylosuccinate lyase: KR100_13650.
dZMP => dZDP. dZMP + ATP <=> dZDP + ADP (R12852, EC 2.7.4.8). Catalysed by guanylate kinase: KR100_04760.
dZDP => dZTP. dZDP + ATP <=> dZTP + ADP (R12853, EC 2.7.4.6). Catalysed by nucleoside-diphosphate kinase: KR100_15395.
GTP => Guanosine 3'-diphosphate 5'-triphosphate. ATP + GTP <=> AMP + Guanosine 3'-diphosphate 5'-triphosphate (R00429, EC 2.7.6.5). Catalysed by GTP diphosphokinase / guanosine-3',5'-bis(diphosphate) 3'-diphosphatase: KR100_15135.
Guanosine 3'-diphosphate 5'-triphosphate <=> Guanosine 3',5'-bis(diphosphate). Guanosine 3'-diphosphate 5'-triphosphate + H2O <=> Guanosine 3',5'-bis(diphosphate) + Orthophosphate (R03409, EC 3.6.1.11, 3.6.1.40). Catalysed by exopolyphosphatase / guanosine-5'-triphosphate,3'-diphosphate pyrophosphatase: KR100_04710.
Guanosine 3',5'-bis(diphosphate) <=> GDP. Guanosine 3',5'-bis(diphosphate) + H2O <=> GDP + Diphosphate (R00336, EC 3.1.7.2). Catalysed by GTP diphosphokinase / guanosine-3',5'-bis(diphosphate) 3'-diphosphatase: KR100_15135.
GTP => 3',5'-Cyclic GMP. GTP <=> 3',5'-Cyclic GMP + Diphosphate (R00434, EC 4.6.1.1). Catalysed by adenylate cyclase: KR100_14880, KR100_15150, KR100_15405.
GTP => dGTP. dGTP + Thioredoxin disulfide + H2O <=> GTP + Thioredoxin (R02020, EC 1.17.4.2). Catalysed by ribonucleotide reductase, class II: KR100_09200.
IDP <=> ITP. ATP + IDP <=> ADP + ITP (R00722, EC 2.7.4.6). Catalysed by nucleoside-diphosphate kinase: KR100_15395.
ITP => IMP. ITP + H2O <=> IMP + Diphosphate (R00720, EC 3.6.1.66). Catalysed by XTP/dITP diphosphohydrolase: KR100_02475.
ADP-ribose => D-Ribose 5-phosphate. ADP-ribose + H2O <=> AMP + D-Ribose 5-phosphate (R01054, EC 3.6.1.13, 3.6.1.-). Catalysed by ADP-ribose diphosphatase: KR100_02370.
alpha-D-Ribose 1-phosphate <=> D-Ribose 5-phosphate (R01057, EC 5.4.2.2). Catalysed by phosphoglucomutase: KR100_14205.
XTP => Xanthosine 5'-phosphate. XTP + H2O <=> Xanthosine 5'-phosphate + Diphosphate (R02720, EC 3.6.1.66). Catalysed by XTP/dITP diphosphohydrolase: KR100_02475.
dIDP <=> dITP. ATP + dIDP <=> ADP + dITP (R03530, EC 2.7.4.6). Catalysed by nucleoside-diphosphate kinase: KR100_15395.
dITP => 2'-Deoxyinosine 5'-phosphate. dITP + H2O <=> 2'-Deoxyinosine 5'-phosphate + Diphosphate (R03531, EC 3.6.1.66). Catalysed by XTP/dITP diphosphohydrolase: KR100_02475.
3'-AMP => Adenosine. 3'-AMP + H2O <=> Adenosine + Orthophosphate (R01562, EC 3.1.3.6). Catalysed by 5'/3'-nucleotidase: KR100_11565.
Guanosine 3'-phosphate => Guanosine. Guanosine 3'-phosphate + H2O <=> Guanosine + Orthophosphate (R02148, EC 3.1.3.6). Catalysed by 5'/3'-nucleotidase: KR100_11565.
Sulfate => Adenylyl sulfate. ATP + Sulfate <=> Diphosphate + Adenylyl sulfate (R00529, EC 2.7.7.4). Catalysed by sulfate adenylyltransferase: KR100_02875.
Adenylyl sulfate => 3'-Phosphoadenylyl sulfate. ATP + Adenylyl sulfate <=> ADP + 3'-Phosphoadenylyl sulfate (R00509, EC 2.7.1.25). Catalysed by adenylylsulfate kinase: KR100_14950.
Adenylyl sulfate => P1,P4-Bis(5'-adenosyl)tetraphosphate. Adenylyl sulfate + ATP <=> Sulfate + P1,P4-Bis(5'-adenosyl)tetraphosphate (R01618, EC 2.7.7.53). Catalysed by sulfate adenylyltransferase (ADP) / ATP adenylyltransferase: KR100_08685.

Compounds on the reference map, across all species:
ATP; ADP; CO2; Ammonia; AMP; GDP; Glycine; DNA; GTP; RNA; Glyoxylate; 3'-Phosphoadenylyl sulfate; Adenosine 3',5'-bisphosphate; Sulfate; L-Glutamine; ITP; Urea; IDP; D-Ribose 5-phosphate; 5-Phospho-alpha-D-ribose 1-diphosphate; IMP; dATP; GMP; Adenine; Carbamoyl phosphate; dADP; Oxalate; Adenosine; Adenylyl sulfate; Guanine; Hypoxanthine; dGTP; HCO3-; Inosine; ADP-ribose; Deoxyguanosine; dAMP; dGDP; dGMP; Urate; Xanthine; Guanosine; Allantoate; Deoxyadenosine; 3',5'-Cyclic AMP; (S)-Ureidoglycolate; alpha-D-Ribose 1-phosphate; Xanthosine 5'-phosphate; XTP; Oxalureate; 3',5'-Cyclic GMP; Guanosine 3',5'-bis(diphosphate); P1,P4-Bis(5'-adenosyl)tetraphosphate; P1,P4-Bis(5'-guanosyl) tetraphosphate; dIDP; dITP; 3'-AMP; Oxamate; Xanthosine; (S)-Ureidoglycine; (R)(-)-Allantoin; (S)-Allantoin; 2',3'-Cyclic AMP; N-Formiminoglycine; 5-Phosphoribosylamine; Aminoimidazole ribotide; Adenosine tetraphosphate; Inosine 5'-tetraphosphate; N6-(1,2-Dicarboxyethyl)-AMP; 5'-Phosphoribosylglycinamide; 5-Amino-4-imidazolecarboxyamide; 5'-Phosphoribosyl-N-formylglycinamide; P1,P4-Bis(5'-xanthosyl) tetraphosphate; Guanosine 3'-diphosphate 5'-triphosphate; 2-(Formamido)-N1-(5'-phosphoribosyl)acetamidine; 1-(5'-Phosphoribosyl)-5-amino-4-imidazolecarboxamide; 1-(5'-Phosphoribosyl)-5-formamido-4-imidazolecarboxamide; 1-(5-Phospho-D-ribosyl)-5-amino-4-imidazolecarboxylate; 1-(5'-Phosphoribosyl)-5-amino-4-(N-succinocarboxamide)-imidazole; 5-Aminoimidazole; Deoxyinosine; Urate-3-ribonucleoside; 5-Ureido-4-imidazole carboxylate; 5-Amino-4-imidazole carboxylate; Acetyl adenylate; Guanosine 3'-phosphate; 2',3'-Cyclic GMP; Imidazolone; 2'-Deoxyinosine 5'-phosphate; P1,P3-Bis(5'-adenosyl) triphosphate; 5'-Benzoylphosphoadenosine; 5'-Butyrylphosphoinosine; 5-Hydroxyisourate; 5-Hydroxy-2-oxo-4-ureido-2,5-dihydro-1H-imidazole-5-carboxylate; 5-Carboxyamino-1-(5-phospho-D-ribosyl)imidazole; N6-Succino-2-amino-2'-deoxyadenylate; dZMP; dZDP; dZTP; 8-Hydroxyadenine; 2,8-Dihydroxyadenine

Modules complete in this genome:
De novo purine biosynthesis, PRPP + glutamine => IMP (M00048)
Adenine ribonucleotide biosynthesis, IMP => ADP,ATP (M00049)
Guanine ribonucleotide biosynthesis, IMP => GDP,GTP (M00050)
PRPP biosynthesis, ribose-5P => PRPP (M00005)

Related pathways:
Pentose phosphate pathway; Arginine biosynthesis; Alanine, aspartate and glutamate metabolism; Glycine, serine and threonine metabolism; Histidine metabolism; Glyoxylate and dicarboxylate metabolism; Thiamine metabolism; Riboflavin metabolism; Folate biosynthesis
